AGORA 1.03 Acinetobacter johnsonii SH046: Reactions with no subsystem
Organism: Acinetobacter johnsonii SH046
18 reactions and 30 genes.

- ADP [cytosol] + 4 H+ [extracellular space] + phosphate [cytosol] -> ATP [cytosol] + H2O [cytosol] + 3 H+ [cytosol]. ATP synthase (four protons for one ATP), encoded by 575586.4.peg.3099 and 575586.4.peg.3100 and 575586.4.peg.3101 and 575586.4.peg.3102 and 575586.4.peg.3103 and 575586.4.peg.3104 and 575586.4.peg.3105 and 575586.4.peg.3106.
- 2 H+ [cytosol] + 0.5 O2 [cytosol] + Ubiquinol-8 [cytosol] -> H2O [cytosol] + 2 H+ [extracellular space] + Ubiquinone-8 [cytosol]. cytochrome oxidase bd (ubiquinol-8: 2 protons), encoded by 575586.4.peg.2071 and 575586.4.peg.2072.
- Reduced FMN + Isethionic acid + O2 -> FMN + glycolaldehyde + H2O + H+ + Sulfite in the cytosol. FMNH2-dependent monooxygenase (EC 1.14.14.5), encoded by g.2448.peg.1337.
- Reduced FMN + methanesulfonate + O2 -> formaldehyde + FMN + H2O + H+ + Sulfite in the cytosol. FMNH2-dependent monooxygenase (methanesulfonate) (EC 1.14.14.34, 1.14.14.5, 1.14.14.), encoded by g.2448.peg.1337.
- ethanesulfonate + Reduced FMN + O2 -> acetaldehyde + FMN + H2O + H+ + Sulfite in the cytosol. FMNH2-dependent monooxygenase (ethanesulfonate), encoded by g.2448.peg.1337.
- butanesulfonate + Reduced FMN + O2 -> Butanal + FMN + H2O + H+ + Sulfite in the cytosol. FMNH2-dependent monooxygenase (butanesulfonate) (EC 1.14.14.5), encoded by g.2448.peg.1337.
- Reduced FMN + hexanesulfonate + O2 -> FMN + H2O + H+ + hexanal + Sulfite in the cytosol. FMN-dependent monooxygenase (hexanesulfonate), encoded by g.2448.peg.1337.
- Reduced FMN + O2 + sulfoacetate -> FMN + glyoxylate + H2O + H+ + Sulfite in the cytosol. FMNH2-dependent monooxygenase (sulfoacetate), encoded by g.2448.peg.1337.
- Reduced ferredoxin + NADP+ <-> Oxidized ferredoxin + H+ + NADPH in the cytosol. ferredoxin oxidoreductase, encoded by g.2448.peg.253 or g.2448.peg.362.
- Hydrogen [cytosol] + 2 H+ [cytosol] + Ubiquinone-8 [cytosol] -> 2 H+ [extracellular space] + Ubiquinol-8 [cytosol]. hydrogenase (ubiquinone-8: 2 protons), encoded by g.2448.peg.1110 and unknown genes.
- H+ + NADH + Ubiquinone-8 -> NAD+ + Ubiquinol-8 in the cytosol. NADH dehydrogenase (ubiquinone-8 ), encoded by g.2448.peg.1660.
- 4.5 H+ [cytosol] + NADH [cytosol] + Ubiquinone-8 [cytosol] -> 3.5 H+ [extracellular space] + NAD+ [cytosol] + Ubiquinol-8 [cytosol]. NADH dehydrogenase (ubiquinone-8 & 3.5 protons) (EC 1.6.5.3), encoded by g.2448.peg.497 and g.2448.peg.929 and g.2448.peg.929 and g.2448.peg.83 and g.2448.peg.837 and g.2448.peg.578 and g.2448.peg.437 and g.2448.peg.371 and g.2448.peg.928 and g.2448.peg.846 and g.2448.peg.187 and g.2448.peg.175 and g.2448.peg.299 and g.2448.peg.699.
- 2-Demethylmenaquinone 8 + H+ + NADH -> 2-Demethylmenaquinol 8 + NAD+ in the cytosol. NADH dehydrogenase (demethylmenaquinone-8 & 0 protons), encoded by g.2448.peg.1660.
- 5 H+ + 3 NADH + Nitrite -> 2 H2O + 3 NAD+ + Ammonium in the cytosol. nitrite Reductase (NADH) (EC 1.7.1.15, 1.7.1.4), encoded by 575586.4.peg.1361 and 575586.4.peg.1362.
- 5 H+ + 3 NADPH + Nitrite -> 2 H2O + 3 NADP+ + Ammonium in the cytosol. Nitrite reductase (NADP) (EC 1.7.1.4), encoded by 575586.4.peg.1361 and 575586.4.peg.1362.
- 2 H+ [cytosol] + Menaquinol 8 [cytosol] + 0.5 O2 [cytosol] -> H2O [cytosol] + 2 H+ [extracellular space] + Menaquinone 8 [cytosol]. cytochrome oxidase bd (menaquinol-8: 2 protons), encoded by 575586.4.peg.2071 and 575586.4.peg.2072.
- H+ + Menaquinone 8 + NADH -> Menaquinol 8 + NAD+ in the cytosol. NADH dehydrogenase (menaquinone-8 & 0 protons), encoded by g.2448.peg.1660.
- 0.0030965 10-Formyltetrahydrofolate + 0.0030965 2-Demethylmenaquinone 8 + 0.0030965 5-Methyltetrahydrofolate + 0.0030965 acyl carrier protein + 0.025011 Peptidoglycan polymer (n subunits) + 0.0030965 Adenosylcobalamin + 0.42793 L-alanine + 0.0030965 S-Adenosyl-L-methionine + 0.2467 L-argininium(1+) + 0.20083 L-asparagine + 0.20083 L-aspartate(1-) + 40.1102 ATP + 0.0030965 calcium(2+) + 0.0030965 Chloride + 0.010648 cardiolipin (tetraoctadecanoyl, n-C18:0) + 0.010648 cardiolipin (14-methyl-hexadecanoyl, anteiso-C17) + 0.010648 cardiolipin (15-methyl-hexadecanoyl, iso-C17) + 0.0030965 CoA + 0.0030965 Co2+ + 0.025011 core oligosaccharide lipid A + 0.084104 CTP + 0.0030965 Cu2+ + 0.076146 L-cysteine + 0.019357 dATP + 0.012687 dCTP + 0.012687 dGTP + DNA replication + 0.019357 dTTP + 0.0030965 FAD + 0.0030965 Fe2+ + 0.0030965 Fe3+ + 0.21909 L-glutamine + 0.21909 L-glutamate(1-) + 0.50987 Glycine + 0.0030965 Reduced glutathione + 0.13541 GTP + 35.5403 H2O + 0.079264 L-histidine + 0.2418 L-isoleucine + 0.0030965 potassium + 0.37539 L-leucine + 0.28544 L-lysinium(1+) + 0.1278 L-methionine + 0.0030965 magnesium + 0.0030965 Mn2+ + 0.0030965 Menaquinone 8 + 0.0030965 NAD+ + 0.0030965 NADP+ + 0.010648 phosphatidylethanolamine (dioctadecanoyl, n-C18:0) + 0.010648 Phosphatidylethanolamine (14-methyl-hexadecanoyl, anteiso-C17) + 0.010648 Phosphatidylethanolamine (15-methyl-hexadecanoyl, iso-C17) + 0.010648 Phosphatidylglycerol (dioctadecanoyl, n-C18:0) + 0.010648 Phosphatidylglycerol (14-methyl-hexadecanoyl, anteiso-C17) + 0.010648 Phosphatidylglycerol (15-methyl-hexadecanoyl, iso-C17) + 0.15452 L-phenylalanine + 0.0030965 Protoheme + 0.18435 L-proline + Protein biosynthesis + 0.0030965 Putrescine + 0.0030965 Pyridoxal 5-phosphate + 0.0030965 Ubiquinone-8 + 0.0030965 Riboflavin + RNA transcription + 0.17946 L-serine + 0.0030965 Siroheme + 0.0030965 sulfate + 0.0030965 Spermidine + 0.0030965 5,6,7,8-Tetrahydrofolate + 0.0030965 Thiamine diphosphate + 0.21107 L-threonine + 0.047202 L-tryptophan + 0.12068 L-tyrosine + 0.025011 Undecaprenyl diphosphate + 0.090832 UTP + 0.35223 L-valine + 0.0030965 Zinc -> 0.025011 Peptidoglycan polymer (n-1 subunits) + 40 ADP + 0.0030965 apoprotein + Produced biomass + 0.0030965 Cobinamide + 0.0030965 5,6-Dimethylbenzimidazole + 40 H+ + 39.9969 phosphate + 0.48461 Diphosphate in the cytosol. biomass267, no gene assigned.

Genes: 575586.4.peg.3099, 575586.4.peg.3100, 575586.4.peg.3101, 575586.4.peg.3102, 575586.4.peg.3103, 575586.4.peg.3104, 575586.4.peg.3105, 575586.4.peg.3106, 575586.4.peg.2071, 575586.4.peg.2072, g.2448.peg.1337, g.2448.peg.253, g.2448.peg.362, g.2448.peg.1110, g.2448.peg.1660, g.2448.peg.497, g.2448.peg.929, g.2448.peg.83, g.2448.peg.837, g.2448.peg.578, g.2448.peg.437, g.2448.peg.371, g.2448.peg.928, g.2448.peg.846, g.2448.peg.187, g.2448.peg.175, g.2448.peg.299, g.2448.peg.699, 575586.4.peg.1361, 575586.4.peg.1362